bin1 (pavan-kumar-s/community_modelling): p-cymene degradation to p-cumate
Organism: an organism or community that the file does not name
5 reactions and 24 genes.

reaction | equation | compartment | EC | gene rule | PMID
rxn01032_c0: Benzaldehyde:NAD+ oxidoreductase | H2O + NAD + Benzaldehyde <-> 2 H+ + NADH + Benzoate | cytosol | 1.2.1.29 | NODE_1_898769_900193 or NODE_1_812523_814019 or NODE_1_904058_902646 or NODE_1_1200309_1198960 or NODE_11_68682_67147 or NODE_18_38505_39989 or NODE_18_48292_49734 or NODE_2_480574_482031 or NODE_2_64478_62970 or NODE_2_403450_401999 or NODE_3_333738_335219 or NODE_3_359912_358443 or NODE_3_53816_52359 or NODE_5_69322_67883 or NODE_5_43772_45154 | -
rxn01918_c0: Gentisate aldehyde:NAD+ oxidoreductase | H2O + NAD + Gentisate aldehyde <-> 2 H+ + NADH + Gentisate | cytosol | 1.2.1.29 | NODE_1_812523_814019 or NODE_1_898769_900193 or NODE_1_904058_902646 or NODE_1_1200315_1198975 or NODE_11_68682_67147 or NODE_18_38505_39989 or NODE_18_48292_49734 or NODE_2_64478_62970 or NODE_2_403450_401999 or NODE_2_480556_482028 or NODE_3_333738_335219 or NODE_3_359912_358443 or NODE_3_53840_52395 or NODE_5_69322_67883 or NODE_5_43760_45118 | -
rxn01943_c0: 4-Hydroxyphenylacetaldehyde:NAD+ oxidoreductase | H2O + NAD + 4-Hydroxyphenylacetaldehyde <-> 2 H+ + NADH + 4-Hydroxyphenylacetate | cytosol | 1.2.1.5 | NODE_1_812523_814019 or NODE_1_898769_900193 or NODE_1_904058_902646 or NODE_1_1200318_1198972 or NODE_11_68682_67147 or NODE_18_38505_39989 or NODE_18_48292_49737 or NODE_2_64478_62970 or NODE_2_403450_401999 or NODE_2_480556_482028 or NODE_3_359912_358443 or NODE_3_333738_335219 or NODE_3_53840_52395 or NODE_5_69322_67883 or NODE_5_43760_45118 | -
rxn02364_c0: 3,4-Dihydroxyphenylacetaldehyde:NAD+ oxidoreductase | H2O + NAD + Protocatechuatealdehyde <-> 2 H+ + NADH + Homoprotocatechuate | cytosol | 1.2.1.5 | NODE_1_898769_900193 or NODE_1_812523_814019 or NODE_1_904058_902646 or NODE_1_1200318_1198972 or NODE_11_68682_67147 or NODE_18_38505_39989 or NODE_18_48292_49737 or NODE_2_64487_62970 or NODE_2_403450_401999 or NODE_2_480556_482028 or NODE_3_359912_358443 or NODE_3_53876_52401 or NODE_3_333738_335219 or NODE_5_69304_67850 or NODE_5_43760_45118 | -
rxn03550_c0: p-cumic aldehyde:NAD+ oxidoreductase | H2O + NAD + Cuminaldehyde <-> 2 H+ + NADH + p-Cumate | cytosol | 1.2.1.29 | NODE_1_812523_814019 or NODE_1_898769_900193 or NODE_1_904058_902646 or NODE_1_1200315_1198975 or NODE_11_68682_67147 or NODE_18_38505_39989 or NODE_18_48292_49734 or NODE_2_64478_62970 or NODE_2_403450_401999 or NODE_2_480556_482028 or NODE_3_333738_335219 or NODE_3_359912_358443 or NODE_3_53840_52395 or NODE_5_69322_67883 or NODE_5_43760_45118 | -

Genes: NODE_1_898769_900193, NODE_1_812523_814019, NODE_1_904058_902646, NODE_1_1200309_1198960, NODE_11_68682_67147, NODE_18_38505_39989, NODE_18_48292_49734, NODE_2_480574_482031, NODE_2_64478_62970, NODE_2_403450_401999, NODE_3_333738_335219, NODE_3_359912_358443, NODE_3_53816_52359, NODE_5_69322_67883, NODE_5_43772_45154, NODE_1_1200315_1198975, NODE_2_480556_482028, NODE_3_53840_52395, NODE_5_43760_45118, NODE_1_1200318_1198972, NODE_18_48292_49737, NODE_2_64487_62970, NODE_3_53876_52401, NODE_5_69304_67850